One subsystem of NT5038 (franciscozorrilla/melanie_screen_GEMs), a genome-scale metabolic model of an organism or community that the file does not name: 4 reactions and 3 genes.
The model file names no subsystems; reactions are grouped by the subsystem or pathway that their identifiers have in BiGG, VMH, KEGG or MetaCyc, so a group may be only a fragment of its pathway.

1. DCMP deaminase, EC 3.5.4.12
   DCMP + H+ + H2O <-> DUMP + Ammonium  (cytosol)
   Genes: NZ_LR793266_1_1641

2. Pyrimidine-nucleoside phosphorylase (cytosine), EC 2.4.2.2
   Cytosine + Alpha-D-Ribose 1-phosphate -> Cytidine + Phosphate  (cytosol)
   Genes: NZ_LR793266_1_1060

3. ITP:cytidine 5'-phosphotransferase, EC 2.7.1.48
   Cytidine + ITP -> CMP + H+ + IDP  (cytosol)
   Genes: NZ_LR793266_1_685

4. Uridine kinase (ITP:Uridine), EC 2.7.1.48
   ITP + Uridine -> H+ + IDP + UMP  (cytosol)
   Genes: NZ_LR793266_1_685

Subsystem: Pyrimidine metabolism